Propanoate metabolism in Neisseria flavescens SK114
Subsystem of AGORA2 Neisseria flavescens SK114, a genome-scale metabolic model of Neisseria flavescens SK114, version 2.01. It holds 12 reactions and 15 genes.
Reactions are grouped by the subsystem they have in other AGORA2 strains.

1. 2-Hydroxybutyrate:NAD+ Oxidoreductase (2HBO), EC 1.1.1.27
   2-Hydroxybutyrate + Nicotinamide adenine dinucleotide <=> 2-Oxobutanoate + proton + Nicotinamide adenine dinucleotide - reduced  (cytoplasm)
   Genes: g.2606.peg.808 or g.2606.peg.787

2. 2-Oxobutanoate formate lyase (OBTFL), EC 2.3.1.54
   2-Oxobutanoate + Coenzyme A => Formate + Propanoyl-CoA  (cytoplasm)
   Genes: g.2606.peg.783

3. 2-Methylcitrate Synthase (MCITS), EC 2.3.3.5
   Water + Oxaloacetate + Propanoyl-CoA => 2-methylcitrate(3-) + Coenzyme A + proton  (cytoplasm)
   Genes: g.2606.peg.85

4. 2-methylcitrate dehydratase (MCITD), EC 4.2.1.79
   2-methylcitrate(3-) => (Z)-but-2-ene-1,2,3-tricarboxylate + Water  (cytoplasm)
   Genes: g.2606.peg.439

5. Phosphate acetyltransferase (PTA2), EC 2.3.1.8
   hydrogenphosphate + Propanoyl-CoA => Coenzyme A + Propanoyl phosphate  (cytoplasm)
   Genes: g.2606.peg.74

6. Propionate kinase (PPAKr), EC 2.7.2.1
   ADP + Propanoyl phosphate <=> ATP + Propionate  (cytoplasm)
   Genes: g.2606.peg.365 or g.2606.peg.1796

7. S 2 Methyl 3 oxopropanoyl CoA pyruvate carboxyltransferase (PYRCT)
   (S)-methylmalonyl-CoA(5-) + Pyruvate <=> Oxaloacetate + Propanoyl-CoA  (cytoplasm)
   Genes: g.2606.peg.485

8. Malonyl CoA pyruvate carboxytransferase (MALCOAPYRCT)
   Malonyl-CoA + Pyruvate <=> Acetyl-CoA + Oxaloacetate  (cytoplasm)
   Genes: g.2606.peg.485

9. Acetoacetyl Coenzyme A:Acetate Coa-Transferase (AACOAT), EC 6.2.1.16
   Acetoacetate + ATP + Coenzyme A => Acetoacetyl-CoA + AMP + Diphosphate  (cytoplasm)
   Genes: (g.2606.peg.1490 or g.2606.peg.791) and unknown gene

10. methylisocitrate lyase (MCITL2), EC 4.1.3.30
   (2S,3R)-3-hydroxybutane-1,2,3-tricarboxylate <=> Pyruvate + Succinate  (cytoplasm)
   Genes: g.2606.peg.220

11. (S)-Methylmalonyl-CoA hydrolase (MMCOAH)
   Water + (S)-methylmalonyl-CoA(5-) <=> Methylmalonate + Coenzyme A + proton  (cytoplasm)
   Genes: g.2606.peg.259 or g.2606.peg.236

12. 3-Oxopropanoate:NADP+ oxidoreductase (decarboxylating, CoA-acetylating) (MMSAD5)
   Coenzyme A + 3-oxopropanoate + Nicotinamide adenine dinucleotide phosphate <=> proton + Malonyl-CoA + Nicotinamide adenine dinucleotide phosphate - reduced  (cytoplasm)
   Genes: g.2606.peg.1498

Genes: g.2606.peg.808, g.2606.peg.787, g.2606.peg.1490, g.2606.peg.791, g.2606.peg.485, g.2606.peg.439, g.2606.peg.220, g.2606.peg.85, g.2606.peg.259, g.2606.peg.236, g.2606.peg.1498, g.2606.peg.783, g.2606.peg.365, g.2606.peg.1796, g.2606.peg.74